Cysteine and methionine metabolism in Lactobacillus iners
Subsystem of Lactobacillus iners LactinV 11V1-d (Tjmoutinho/Lactobacillus), a genome-scale metabolic model of Lactobacillus iners. It holds 5 reactions and 5 genes.
The model file names no subsystems; reactions are grouped by the subsystem or pathway that their identifiers have in BiGG, VMH, KEGG or MetaCyc, so a group may be only a fragment of its pathway.

1. Methylthioadenosine methylthioribohydrolase (rxn01021_c), EC 3.2.2.16, 3.2.2.9
   H2O + 5-Methylthioadenosine <-> Adenine + 5-Methylthio-D-ribose  (cytosol)
   Genes: 879300_._3_._peg_._1193 and 879300_._3_._peg_._1193

2. S-Adenosyl-L-homocysteine homocysteinylribohydrolase (rxn00143_c), EC 3.2.2.9
   H2O + S-Adenosyl-homocysteine <-> Adenine + S-Ribosylhomocysteine  (cytosol)
   Genes: 879300_._3_._peg_._1193 and 879300_._3_._peg_._1193

3. ATP:L-methionine S-adenosyltransferase (rxn00126_c), EC 2.5.1.6
   H2O + ATP + L-Methionine -> Phosphate + PPi + S-Adenosyl-L-methionine + H+  (cytosol)
   Genes: 879300_._3_._peg_._426

4. 3-Mercaptolactate:NAD+ oxidoreductase (rxn02228_c), EC 1.1.1.27
   NAD + 3-Mercaptolactate <-> NADH + H+ + Mercaptopyruvate  (cytosol)
   Genes: 879300_._3_._peg_._674 or 879300_._3_._peg_._779

5. S-Adenosyl-L-homocysteine hydrolase (rxn00141_c), EC 3.3.1.1
   H2O + S-Adenosyl-homocysteine <-> Homocysteine + Adenosine  (cytosol)
   Genes: 879300_._3_._peg_._431

Genes: 879300_._3_._peg_._1193, 879300_._3_._peg_._426, 879300_._3_._peg_._674, 879300_._3_._peg_._779, 879300_._3_._peg_._431